Amino Sugar and Nucleotide Sugar Metabolism II (SMP0430737)

Organism: Veillonella dispar ATCC 17748
Category: Metabolite Pathway / Metabolic
Propagated by homology from SMP0000906

Description:
The synthesis of amino sugars and nucleotide sugars starts with the phosphorylation of N-Acetylmuramic acid (MurNac) through its transport from the periplasmic space to the cytoplasm. Once in the cytoplasm, MurNac and water undergo a reversible reaction through a N-acetylmuramic acid 6-phosphate etherase, producing a D-lactic acid and N-Acetyl-D-Glucosamine 6-phosphate. This latter compound can also be introduced into the cytoplasm through a phosphorylating PTS permase in the inner membrane that allows for the transport of N-Acetyl-D-glucosamine from the periplasmic space. N-Acetyl-D-Glucosamine 6-phosphate can also be obtained from chitin dependent reactions. Chitin is hydrated through a bifunctional chitinase to produce chitobiose. This in turn gets hydrated by a beta-hexosaminidase to produce N-acetyl-D-glucosamine. The latter undergoes an atp dependent phosphorylation leading to the production of N-Acetyl-D-Glucosamine 6-phosphate. N-Acetyl-D-Glucosamine 6-phosphate is then be deacetylated in order to produce Glucosamine 6-phosphate through a N-acetylglucosamine-6-phosphate deacetylase. This compound can either be isomerized or deaminated into Beta-D-fructofuranose 6-phosphate through a glucosamine-fructose-6-phosphate aminotransferase and a glucosamine-6-phosphate deaminase respectively. Glucosamine 6-phosphate undergoes a reversible reaction to glucosamine 1 phosphate through a phosphoglucosamine mutase. This compound is then acetylated through a bifunctional protein glmU to produce a N-Acetyl glucosamine 1-phosphate. N-Acetyl glucosamine 1-phosphate enters the nucleotide sugar synthesis by reacting with UTP and hydrogen ion through a bifunctional protein glmU releasing pyrophosphate and a Uridine diphosphate-N-acetylglucosamine.This compound can either be isomerized into a UDP-N-acetyl-D-mannosamine or undergo a reaction with phosphoenolpyruvic acid through UDP-N-acetylglucosamine 1-carboxyvinyltransferase releasing a phosphate and a UDP-N-Acetyl-alpha-D-glucosamine-enolpyruvate. UDP-N-acetyl-D-mannosamine undergoes a NAD dependent dehydrogenation through a UDP-N-acetyl-D-mannosamine dehydrogenase, releasing NADH, a hydrogen ion and a UDP-N-Acetyl-alpha-D-mannosaminuronate, This compound is then used in the production of enterobacterial common antigens. UDP-N-Acetyl-alpha-D-glucosamine-enolpyruvate is reduced through a NADPH dependent UDP-N-acetylenolpyruvoylglucosamine reductase, releasing a NADP and a UDP-N-acetyl-alpha-D-muramate. This compound is involved in the D-glutamine and D-glutamate metabolism.